A KEGG organism pathway
Organism: Brucella suis ZW043 (Prokaryotes > Bacteria > Alphaproteobacteria > Brucella)
Derived from the reference map by orthology, which does not show that the pathway is active here.

Reaction sequence 1:
Step 1: Pimeloyl-[acyl-carrier protein] => 8-Amino-7-oxononanoate. Pimeloyl-[acyl-carrier protein] + L-Alanine <=> 8-Amino-7-oxononanoate + Acyl-carrier protein + CO2 (R10124, EC 2.3.1.47). Catalysed by 8-amino-7-oxononanoate synthase: IY71_13535.
Step 2: New starting compound: Pimeloyl-CoA => 8-Amino-7-oxononanoate. Pimeloyl-CoA + L-Alanine <=> 8-Amino-7-oxononanoate + CoA + CO2 (R03210, EC 2.3.1.47). Catalysed by 8-amino-7-oxononanoate synthase: IY71_13535.
Step 3: 8-Amino-7-oxononanoate => 7,8-Diaminononanoate. S-Adenosyl-L-methionine + 8-Amino-7-oxononanoate <=> S-Adenosyl-4-methylthio-2-oxobutanoate + 7,8-Diaminononanoate (R03231, EC 2.6.1.62). Catalysed by adenosylmethionine---8-amino-7-oxononanoate aminotransferase: IY71_13525.
Step 4: 7,8-Diaminononanoate => Dethiobiotin. ATP + 7,8-Diaminononanoate + CO2 <=> ADP + Orthophosphate + Dethiobiotin (R03182, EC 6.3.3.3). Catalysed by dethiobiotin synthetase: IY71_13530.
Step 5: Dethiobiotin => Biotin. Dethiobiotin + Sulfur donor + 2 S-Adenosyl-L-methionine + 2 e- + 2 H+ <=> Biotin + 2 L-Methionine + 2 5'-Deoxyadenosine (R01078, EC 2.8.1.6). Catalysed by biotin synthase: IY71_13540.

Reaction sequence 2 (genes listed for only part of it):
Step 1: Malonyl-[acyl-carrier protein] => Malonyl-[acp] methyl ester. Reaction R09543. No gene is listed for this step.
Step 2: Malonyl-[acp] methyl ester => 3-Ketoglutaryl-[acp] methyl ester. Malonyl-[acp] methyl ester + Malonyl-[acyl-carrier protein] <=> 3-Ketoglutaryl-[acp] methyl ester + CO2 + Acyl-carrier protein (R10115, EC 2.3.1.179, 2.3.1.41). Catalysed by 3-oxoacyl-[acyl-carrier-protein] synthase I: IY71_10945; 3-oxoacyl-[acyl-carrier-protein] synthase II: IY71_02345, IY71_04255, IY71_04260.
Step 3: 3-Ketoglutaryl-[acp] methyl ester => 3-Hydroxyglutaryl-[acp] methyl ester. 3-Ketoglutaryl-[acp] methyl ester + NADPH + H+ <=> 3-Hydroxyglutaryl-[acp] methyl ester + NADP+ (R10116, EC 1.1.1.100). Catalysed by 3-oxoacyl-[acyl-carrier protein] reductase: IY71_13050, fabG (IY71_16065), IY71_02335, fabG (IY71_14890), IY71_11270, IY71_10325.
Step 4: 3-Hydroxyglutaryl-[acp] methyl ester => Enoylglutaryl-[acp] methyl ester. 3-Hydroxyglutaryl-[acp] methyl ester <=> Enoylglutaryl-[acp] methyl ester + H2O (R10117, EC 4.2.1.59). Catalysed by 3-hydroxyacyl-[acyl-carrier-protein] dehydratase: IY71_05720.
Step 5: Enoylglutaryl-[acp] methyl ester => Glutaryl-[acp] methyl ester. Enoylglutaryl-[acp] methyl ester + NADPH + H+ <=> Glutaryl-[acp] methyl ester + NADP+ (R10118, EC 1.3.1.10). Catalysed by enoyl-[acyl-carrier protein] reductase I: IY71_10940, IY71_02155.
Step 6: Glutaryl-[acp] methyl ester => 3-Ketopimeloyl-[acp] methyl ester. Glutaryl-[acp] methyl ester + Malonyl-[acyl-carrier protein] <=> 3-Ketopimeloyl-[acp] methyl ester + CO2 + Acyl-carrier protein (R10119, EC 2.3.1.179, 2.3.1.41). Catalysed by 3-oxoacyl-[acyl-carrier-protein] synthase I: IY71_10945; 3-oxoacyl-[acyl-carrier-protein] synthase II: IY71_02345, IY71_04255, IY71_04260.
Step 7: 3-Ketopimeloyl-[acp] methyl ester => 3-Hydroxypimeloyl-[acp] methyl ester. 3-Ketopimeloyl-[acp] methyl ester + NADPH + H+ <=> 3-Hydroxypimeloyl-[acp] methyl ester + NADP+ (R10120, EC 1.1.1.100). Catalysed by 3-oxoacyl-[acyl-carrier protein] reductase: IY71_13050, fabG, IY71_02335, IY71_11270, IY71_10325.
Step 8: 3-Hydroxypimeloyl-[acp] methyl ester => Enoylpimeloyl-[acp] methyl ester. 3-Hydroxypimeloyl-[acp] methyl ester <=> Enoylpimeloyl-[acp] methyl ester + H2O (R10121, EC 4.2.1.59). Catalysed by 3-hydroxyacyl-[acyl-carrier-protein] dehydratase: IY71_05720.
Step 9: Enoylpimeloyl-[acp] methyl ester => Pimeloyl-[acyl-carrier protein] methyl ester. Enoylpimeloyl-[acp] methyl ester + NADPH + H+ <=> Pimeloyl-[acyl-carrier protein] methyl ester + NADP+ (R10122, EC 1.3.1.10). Catalysed by enoyl-[acyl-carrier protein] reductase I: IY71_10940, IY71_02155.
Step 10: Pimeloyl-[acyl-carrier protein] methyl ester => Pimeloyl-[acyl-carrier protein]. Reaction R09725. No gene is listed for this step.

Further reactions:
* 8-Amino-7-(carboxyamino)nonanoate => Dethiobiotin. 8-Amino-7-(carboxyamino)nonanoate + ATP <=> Dethiobiotin + ADP + Orthophosphate (R12934, EC 6.3.3.3). Catalysed by dethiobiotin synthetase: IY71_13530.
* Biotin => Biotinyl-5'-AMP. ATP + Biotin <=> Diphosphate + Biotinyl-5'-AMP (R01074, EC 6.3.4.15). Catalysed by BirA family transcriptional regulator, biotin operon repressor / biotin---[acetyl-CoA-carboxylase] ligase: IY71_04090.
* Biotinyl-5'-AMP => Holo-[carboxylase]. Biotinyl-5'-AMP + Apo-[carboxylase] <=> AMP + Holo-[carboxylase] (R05145, EC 6.3.4.15). Catalysed by BirA family transcriptional regulator, biotin operon repressor / biotin---[acetyl-CoA-carboxylase] ligase: IY71_04090.

This pathway is Biotin metabolism - Brucella suis ZW043.
KEGG pathway bsw00780
Class: Metabolism > Metabolism of cofactors and vitamins

Modules complete in this genome:
* Biotin biosynthesis, pimeloyl-ACP/CoA => biotin (M00123)
